# Cardiolipin Biosynthesis CL(11:0/11:0/19:0/i-22:0) (SMP0182651, PW184343)

Organism: Homo sapiens
Category: Metabolite Pathway / Metabolic

## Description
Cardiolipin (CL) is an important component of the inner mitochondrial membrane where it constitutes about 20% of the total lipid composition. It is essential for the optimal function of numerous enzymes that are involved in mitochondrial energy metabolism (Wikipedia). Cardiolipin biosynthesis occurs mainly in the mitochondria, but there also exists an alternative synthesis route for CDP-diacylglycerol that takes place in the endoplasmic reticulum. This second route may supplement this pathway. All membrane-localized enzymes are coloured dark green in the image. First, dihydroxyacetone phosphate (or glycerone phosphate) from glycolysis is used by the cytosolic enzyme glycerol-3-phosphate dehydrogenase [NAD(+)] to synthesize sn-glycerol 3-phosphate. Second, the mitochondrial outer membrane enzyme glycerol-3-phosphate acyltransferase esterifies an acyl-group to the sn-1 position of sn-glycerol 3-phosphate to form 1-acyl-sn-glycerol 3-phosphate (lysophosphatidic acid or LPA). Third, the enzyme 1-acyl-sn-glycerol-3-phosphate acyltransferase converts LPA into phosphatidic acid (PA or 1,2-diacyl-sn-glycerol 3-phosphate) by esterifying an acyl-group to the sn-2 position of the glycerol backbone. PA is then transferred to the inner mitochondrial membrane to continue cardiolipin synthesis. Fourth, magnesium-dependent phosphatidate cytidylyltransferase catalyzes the conversion of PA into CDP-diacylglycerol. Fifth, CDP-diacylglycerol--glycerol-3-phosphate 3-phosphatidyltransferase synthesizes phosphatidylglycerophosphate (PGP). Sixth, phosphatidylglycerophosphatase and protein-tyrosine phosphatase dephosphorylates PGP to form phosphatidylglycerol (PG). Last, cardiolipin synthase catalyzes the synthesis of cardiolipin by transferring a phosphatidyl group from a second CDP-diacylglycerol to PG. It requires a divalent metal cation cofactor.

## References
PMID 16678169, PMID 21173190, PMID 22409430, PMID 18238778, PMID 16460752, PMID 24549054, PMID 7772607, PMID 14702039, PMID 17974005